One subsystem of ecoli_k12_genome (kshitijtandon/fisabio-gapseq-workshop), a genome-scale metabolic model of an organism or community that the file does not name: 3 reactions and 1 gene.

- S-Adenosyl-L-methionine + Demethylphylloquinone -> H+ + S-Adenosyl-homocysteine + Vitamin K1 in the cytosol. rxn04674 (EC 2.1.1.163), encoded by YP_026269.1.
- S-Adenosyl-L-methionine + 2-Demethylmenaquinol 8 -> H+ + S-Adenosyl-homocysteine + Menaquinol 8 in the cytosol. S-adenosylmethione:2-demthylmenaquinole methyltransferase (menaquinone 8) (EC 2.1.1.163), encoded by YP_026269.1.
- S-Adenosyl-L-methionine + 2-[(2E,6E,10E,14E,18E)-3,7,11,15,19,23-hexamethyltetracosa-2,6,10,14,18,22-hexaen-1-yl]naphthalene-1,4-diol -> H+ + S-Adenosyl-homocysteine + Menaquinol6 in the cytosol. RXN-9220 (EC 2.1.1.163), encoded by YP_026269.1.

Subsystem: menaquinol-4 biosynthesis I